NAD metabolism in Homo sapiens
Subsystem of biomass (sysbiolux/ISB705MetabolicNetworkModeling), a genome-scale metabolic model of Homo sapiens. It holds 12 reactions and 21 genes.

- NAD + ATP -> Hydrogen Ion + NADP + ADP in the cytosol. NAD Kinase (EC 2.7.1.23), encoded by NADK.
- Hydrogen Ion + Niacinamide + Phosphoribosyl pyrophosphate -> Pyrophosphate + Nicotinamide ribotide in the cytosol. Nicotinamide Ribotide (NMN) Synthetase (EC 2.4.2.12), encoded by NAMPT.
- H2O + Nicotinamide ribotide <-> Ammonia + Nicotinic acid mononucleotide in the cytosol. Nicotinamide-D-Ribonucleotide Amidohydrolase (EC 3.5.1.42), no gene assigned.
- Pyrophosphate + Nicotinic acid mononucleotide <-> Hydrogen Ion + Phosphoribosyl pyrophosphate + Nicotinic acid in the cytosol. Nicotinate D-Ribonucleotide:Pyrophosphate Phosphoribosyltransferase (EC 2.4.2.11), encoded by NAPRT or QPRT.
- Hydrogen Ion + Nicotinic acid + Ribose 1-phosphate -> Phosphate + Nicotinate D-ribonucleoside in the cytosol. Nucleotide Phosphatase (EC 2.4.2.1), encoded by PNP.
- ATP + Nicotinate D-ribonucleoside -> Hydrogen Ion + ADP + Nicotinic acid mononucleotide in the cytosol. Nicotinate D-Ribonucleoside Kinase (EC 2.7.1.173), no gene assigned.
- NADP [mitochondrion] + Hydrogen Ion [cytosol] + NADH [mitochondrion] -> Hydrogen Ion [mitochondrion] + NADPH [mitochondrion] + NAD [mitochondrion]. NAD (P) Transhydrogenase (EC 1.6.1.2, 1.6.1.5), encoded by NNT or NNT.
- H2O + Nicotinic acid adenine dinucleotide <-> 2 Hydrogen Ion + AMP + Nicotinic acid mononucleotide in the cytosol. Deamino-NAD+ Nucleotidohydrolase (EC 3.6.1.9), encoded by (ENPP3 and NUDT12) or (ENPP1 and NUDT12).
- Hydrogen Ion + ATP + Nicotinic acid mononucleotide -> Pyrophosphate + Nicotinic acid adenine dinucleotide in the cytosol. Nicotinate-Nucleotide Adenylyltransferase (EC 2.7.7.1, 2.7.7.18), encoded by NMNAT3 or NMNAT2 or NMNAT2 or NMNAT1.
- H2O + ATP + L-Glutamine + Nicotinic acid adenine dinucleotide -> Hydrogen Ion + NAD + L-Glutamic acid + Pyrophosphate + AMP in the cytosol. NAD Synthase (Glutamine-Hydrolysing) (EC 6.3.5.1), encoded by NADSYN1.
- NAD + H2O -> Hydrogen Ion + Niacinamide + Adenosine diphosphate ribose in the cytosol. NAD Nucleosidase (EC 3.2.2.5, 3.2.2.6, 3.5.1.-), encoded by CD38.
- H2O + NADP -> NAD + Phosphate in the cytosol. Acid Phosphatase (EC 3.1.3.2), encoded by ACP3 or ACP5 or ACP4 or ACP1 or PXYLP1 or ACP6 or ACP7.

Genes: NAMPT, PNP, NNT, NAPRT, QPRT, ENPP3, NUDT12, ENPP1, NADK, NMNAT3, NMNAT2, NMNAT1, NADSYN1, CD38, ACP3, ACP5, ACP4, ACP1, PXYLP1, ACP6, ACP7